KBase model GCF_001281115.1: Transport
Organism: Arthrobacter sp. 'calajunan'
60 reactions and 71 genes.
The model file names no subsystems; reactions are grouped by the subsystem or pathway that their identifiers have in BiGG, VMH, KEGG or MetaCyc, so a group may be only a fragment of its pathway.

reaction | equation | compartment | EC | gene rule | PMID
rxn05614_c0: L-methionine R-oxide transport via ABC system | H2O [cytosol] + ATP [cytosol] + L-methionine R-oxide [extracellular space] -> ADP [cytosol] + Phosphate [cytosol] + H+ [cytosol] + L-methionine R-oxide [cytosol] | several | - | AFL94_RS11220 and AFL94_RS01385 and AFL94_RS01380 and AFL94_RS11225 | -
rxn10344_c0: Lead (Pb+2) ABC transporter | H2O [cytosol] + ATP [cytosol] + Pb [cytosol] -> ADP [cytosol] + Phosphate [cytosol] + H+ [cytosol] + Pb [extracellular space] | several | - | AFL94_RS15110 and AFL94_RS16885 | -
rxn05582_c0: glycine transport in/out via proton symport | Glycine [extracellular space] + H+ [extracellular space] <-> Glycine [cytosol] + H+ [cytosol] | several | 2.A.3.1.- | AFL94_RS15125 and AFL94_RS16720 and AFL94_RS14320 | -
rxn05542_c0: oligopeptide-transporting ATPase | H2O [cytosol] + ATP [cytosol] + L-alanylglycine [extracellular space] -> ADP [cytosol] + Phosphate [cytosol] + H+ [cytosol] + L-alanylglycine [cytosol] | several | 3.6.3.23, 3.A.1.5.- | (AFL94_RS16230 and AFL94_RS04115) or (AFL94_RS04585 and AFL94_RS11010) or (AFL94_RS16235 and AFL94_RS04110) or (AFL94_RS04555 and AFL94_RS06785) or (AFL94_RS04575 and AFL94_RS14460 and AFL94_RS15225 and AFL94_RS04095) | -
rxn05545_c0: Dipeptide transport via ABC system (ala-thr) | H2O [cytosol] + ATP [cytosol] + ala-L-Thr-L [extracellular space] -> ADP [cytosol] + Phosphate [cytosol] + H+ [cytosol] + ala-L-Thr-L [cytosol] | several | 3.A.1.5.- | (AFL94_RS16230 and AFL94_RS04115) or (AFL94_RS04585 and AFL94_RS11010) or (AFL94_RS16235 and AFL94_RS04110) or (AFL94_RS04555 and AFL94_RS06785) or (AFL94_RS04575 and AFL94_RS14460 and AFL94_RS15225 and AFL94_RS04095) | -
rxn11268_c0: phosphate ABC transporter permease protein | PPi [cytosol] + H+ [cytosol] -> PPi [extracellular space] + H+ [extracellular space] | several | - | AFL94_RS10225 and AFL94_RS00590 | -
rxn05541_c0: Dipeptide transport via ABC system (ala-glu) | H2O [cytosol] + ATP [cytosol] + ala-L-glu-L [extracellular space] -> ADP [cytosol] + Phosphate [cytosol] + H+ [cytosol] + ala-L-glu-L [cytosol] | several | 3.A.1.5.- | (AFL94_RS16230 and AFL94_RS04115) or (AFL94_RS04585 and AFL94_RS11010) or (AFL94_RS16235 and AFL94_RS04110) or (AFL94_RS04555 and AFL94_RS06785) or (AFL94_RS04575 and AFL94_RS14460 and AFL94_RS15225 and AFL94_RS04095) | -
rxn05647_c0: salicin transport via PEP:Pyr PTS | Phosphoenolpyruvate [cytosol] + Salicin [extracellular space] <-> Pyruvate [cytosol] + Salicin-6P [cytosol] | several | - | AFL94_RS01230 | -
rxn05539_c0: oligopeptide-transporting ATPase | H2O [cytosol] + ATP [cytosol] + Cys-Gly [extracellular space] -> ADP [cytosol] + Phosphate [cytosol] + H+ [cytosol] + Cys-Gly [cytosol] | several | 3.6.3.23, 3.A.1.5.- | (AFL94_RS16230 and AFL94_RS04115) or (AFL94_RS04585 and AFL94_RS11010) or (AFL94_RS16235 and AFL94_RS04110) or (AFL94_RS04555 and AFL94_RS06785) or (AFL94_RS04575 and AFL94_RS14460 and AFL94_RS15225 and AFL94_RS04095) | -
rxn05466_c0: Ammonia transport via diffusion | NH3 [extracellular space] <-> NH3 [cytosol] | several | - | AFL94_RS07435 and AFL94_RS01125 | -
rxn05585_c0: hexanesulfonate transport via ABC system | H2O [cytosol] + ATP [cytosol] + hexanesulfonate [extracellular space] -> ADP [cytosol] + Phosphate [cytosol] + H+ [cytosol] + hexanesulfonate [cytosol] | several | - | AFL94_RS01325 and AFL94_RS01320 | -
rxn05535_c0: oligopeptide-transporting ATPase | H2O [cytosol] + ATP [cytosol] + Gly-Met [extracellular space] -> ADP [cytosol] + Phosphate [cytosol] + H+ [cytosol] + Gly-Met [cytosol] | several | 3.6.3.23, 3.A.1.5.- | (AFL94_RS16230 and AFL94_RS04115) or (AFL94_RS04585 and AFL94_RS11010) or (AFL94_RS16235 and AFL94_RS04110) or (AFL94_RS04555 and AFL94_RS06785) or (AFL94_RS04575 and AFL94_RS14460 and AFL94_RS15225 and AFL94_RS04095) | -
rxn10113_c0: cytochrome oxidase bo3 (ubiquinol-8: 2.5 protons) | 0.5 O2 [cytosol] + 2.5 H+ [cytosol] + Ubiquinol-8 [cytosol] -> H2O [cytosol] + 2.5 H+ [extracellular space] + Ubiquinone-8 [cytosol] | several | - | (AFL94_RS10660 and AFL94_RS10655) or AFL94_RS03415 or (AFL94_RS08340 and AFL94_RS08345) or (AFL94_RS13730 and AFL94_RS10650) | -
rxn05533_c0: oligopeptide-transporting ATPase | H2O [cytosol] + ATP [cytosol] + ala-L-asp-L [extracellular space] -> ADP [cytosol] + Phosphate [cytosol] + H+ [cytosol] + ala-L-asp-L [cytosol] | several | 3.6.3.23, 3.A.1.5.- | (AFL94_RS16230 and AFL94_RS04115) or (AFL94_RS04585 and AFL94_RS11010) or (AFL94_RS16235 and AFL94_RS04110) or (AFL94_RS04555 and AFL94_RS06785) or (AFL94_RS04575 and AFL94_RS14460 and AFL94_RS04095 and AFL94_RS15225) | -
rxn12850_c0: Gly-Phe ABC transporters | H2O [cytosol] + ATP [cytosol] + Gly-Phe [extracellular space] -> ADP [cytosol] + Phosphate [cytosol] + H+ [cytosol] + Gly-Phe [cytosol] | several | 3.A.1.5.- | (AFL94_RS16230 and AFL94_RS04115) or (AFL94_RS04585 and AFL94_RS11010) or (AFL94_RS16235 and AFL94_RS04110) or (AFL94_RS04555 and AFL94_RS06785) or (AFL94_RS04575 and AFL94_RS14460 and AFL94_RS15225 and AFL94_RS04095) | -
rxn05649_c0: D-serine transport via proton symport | H+ [extracellular space] + D-Serine [extracellular space] <-> H+ [cytosol] + D-Serine [cytosol] | several | 2.A.3.1.- | AFL94_RS15125 and AFL94_RS16720 and AFL94_RS14320 | -
rxn05307_c0: SERt2 | L-Serine [extracellular space] + H+ [extracellular space] <-> L-Serine [cytosol] + H+ [cytosol] | several | 2.A.42.-.- | AFL94_RS15125 and AFL94_RS16720 and AFL94_RS14320 | -
rxn12848_c0: Gly-Cys ABC transporters | H2O [cytosol] + ATP [cytosol] + Gly-Cys [extracellular space] -> ADP [cytosol] + Phosphate [cytosol] + H+ [cytosol] + Gly-Cys [cytosol] | several | 3.A.1.5.- | (AFL94_RS16230 and AFL94_RS04115) or (AFL94_RS04585 and AFL94_RS11010) or (AFL94_RS16235 and AFL94_RS04110) or (AFL94_RS04555 and AFL94_RS06785) or (AFL94_RS04575 and AFL94_RS14460 and AFL94_RS15225 and AFL94_RS04095) | -
rxn05547_c0: oligopeptide-transporting ATPase | H2O [cytosol] + ATP [cytosol] + Gly-Gln [extracellular space] -> ADP [cytosol] + Phosphate [cytosol] + H+ [cytosol] + Gly-Gln [cytosol] | several | 3.6.3.23, 3.A.1.5.- | (AFL94_RS16230 and AFL94_RS04115) or (AFL94_RS04585 and AFL94_RS11010) or (AFL94_RS16235 and AFL94_RS04110) or (AFL94_RS04555 and AFL94_RS06785) or (AFL94_RS15225 and AFL94_RS14460 and AFL94_RS04095 and AFL94_RS04575) | -
rxn05494_c0: D-alanine transport via proton symport | H+ [extracellular space] + D-Alanine [extracellular space] <-> H+ [cytosol] + D-Alanine [cytosol] | several | 2.A.3.1.- | (AFL94_RS16720 and AFL94_RS15125 and AFL94_RS14320) or (AFL94_RS15125 and AFL94_RS16720 and AFL94_RS14320) | -
rxn05549_c0: monosaccharide-transporting ATPase | H2O [cytosol] + ATP [cytosol] + Thyminose [extracellular space] -> ADP [cytosol] + Phosphate [cytosol] + H+ [cytosol] + Thyminose [cytosol] | several | 3.6.3.17 | AFL94_RS14030 and AFL94_RS17535 and AFL94_RS03445 and AFL94_RS14015 and AFL94_RS14025 and AFL94_RS03450 and AFL94_RS17530 | -
rxn05312_c0: Inorganic phosphate transporter | Phosphate [cytosol] + H+ [cytosol] -> Phosphate [extracellular space] + H+ [extracellular space] | several | 2.A.20.-.- | AFL94_RS10225 and AFL94_RS00590 | -
rxn05315_c0: ZN2t4 | Zn2+ [cytosol] + H+ [extracellular space] + K+ [extracellular space] <-> Zn2+ [extracellular space] + H+ [cytosol] + K+ [cytosol] | several | - | AFL94_RS02860 | -
rxn12851_c0: Gly-Try ABC transporters | H2O [cytosol] + ATP [cytosol] + Gly-Tyr [extracellular space] -> ADP [cytosol] + Phosphate [cytosol] + H+ [cytosol] + Gly-Tyr [cytosol] | several | 3.A.1.5.- | (AFL94_RS16230 and AFL94_RS04115) or (AFL94_RS04585 and AFL94_RS11010) or (AFL94_RS16235 and AFL94_RS04110) or (AFL94_RS04555 and AFL94_RS06785) or (AFL94_RS04575 and AFL94_RS14460 and AFL94_RS15225 and AFL94_RS04095) | -
rxn05209_c0: Proton sodium antiport | H+ [cytosol] + Na+ [extracellular space] <-> H+ [extracellular space] + Na+ [cytosol] | several | - | AFL94_RS03830 or AFL94_RS01505 or AFL94_RS01505 | -
rxn10474_c0: cobalt transport in/out via permease (no H+) | Co2+ [cytosol] <-> Co2+ [extracellular space] | several | - | AFL94_RS09450 | -
rxn05613_c0: L-methionine S-oxide transport via ABC system | H2O [cytosol] + ATP [cytosol] + L-Methionine S-oxide [extracellular space] -> ADP [cytosol] + Phosphate [cytosol] + H+ [cytosol] + L-Methionine S-oxide [cytosol] | several | - | AFL94_RS11220 and AFL94_RS01385 and AFL94_RS01380 and AFL94_RS11225 | -
rxn05544_c0: oligopeptide-transporting ATPase | H2O [cytosol] + ATP [cytosol] + Ala-Leu [extracellular space] -> ADP [cytosol] + Phosphate [cytosol] + H+ [cytosol] + Ala-Leu [cytosol] | several | 3.6.3.23, 3.A.1.5.- | (AFL94_RS16230 and AFL94_RS04115) or (AFL94_RS04585 and AFL94_RS11010) or (AFL94_RS16235 and AFL94_RS04110) or (AFL94_RS04555 and AFL94_RS06785) or (AFL94_RS04575 and AFL94_RS14460 and AFL94_RS15225 and AFL94_RS04095) | -
rxn05517_c0: cadminum transport out via antiport | H+ [extracellular space] + K+ [extracellular space] + Cd2+ [cytosol] <-> H+ [cytosol] + K+ [cytosol] + Cd2+ [extracellular space] | several | - | AFL94_RS02860 | -
rxn05599_c0: cysteate transport via ABC system | H2O [cytosol] + ATP [cytosol] + L-Cysteate [extracellular space] -> ADP [cytosol] + Phosphate [cytosol] + H+ [cytosol] + L-Cysteate [cytosol] | several | - | AFL94_RS01325 and AFL94_RS01320 | -
rxn05225_c0: glucose/mannose:H+ permease | D-Glucose [extracellular space] + H+ [cytosol] + D-Mannose [cytosol] <-> D-Glucose [cytosol] + H+ [extracellular space] + D-Mannose [extracellular space] | several | - | AFL94_RS00225 | -
rxn05537_c0: oligopeptide-transporting ATPase | H2O [cytosol] + ATP [cytosol] + gly-asp-L [extracellular space] -> ADP [cytosol] + Phosphate [cytosol] + H+ [cytosol] + gly-asp-L [cytosol] | several | 3.6.3.23 | (AFL94_RS16230 and AFL94_RS04115) or (AFL94_RS04585 and AFL94_RS11010) or (AFL94_RS16235 and AFL94_RS04110) or (AFL94_RS04555 and AFL94_RS06785) or (AFL94_RS04575 and AFL94_RS14460 and AFL94_RS15225 and AFL94_RS04095) | -
rxn05627_c0: nitrate transport in via proton symport | H+ [extracellular space] + Nitrate [extracellular space] <-> H+ [cytosol] + Nitrate [cytosol] | several | - | AFL94_RS14700 and AFL94_RS02140 | -
rxn05620_c0: MOPS transport via ABC system | H2O [cytosol] + ATP [cytosol] + MOPS [extracellular space] -> ADP [cytosol] + Phosphate [cytosol] + H+ [cytosol] + MOPS [cytosol] | several | - | AFL94_RS01325 and AFL94_RS01320 | -
rxn05201_c0: Hypoxanthine ion-coupled transport | H+ [extracellular space] + HYXN [extracellular space] <-> H+ [cytosol] + HYXN [cytosol] | several | - | AFL94_RS00870 | -
rxn05538_c0: Dipeptide transport via ABC system (gly-pro-L) | H2O [cytosol] + ATP [cytosol] + gly-pro-L [extracellular space] -> ADP [cytosol] + Phosphate [cytosol] + H+ [cytosol] + gly-pro-L [cytosol] | several | 3.A.1.5.- | (AFL94_RS16230 and AFL94_RS04115) or (AFL94_RS04585 and AFL94_RS11010) or (AFL94_RS16235 and AFL94_RS04110) or (AFL94_RS04555 and AFL94_RS06785) or (AFL94_RS04575 and AFL94_RS14460 and AFL94_RS15225 and AFL94_RS04095) | -
rxn05651_c0: sulfate transport in via proton symport | Sulfate [extracellular space] + H+ [extracellular space] <-> Sulfate [cytosol] + H+ [cytosol] | several | 2.A.53.-.- | AFL94_RS03360 and AFL94_RS16090 | -
rxn10043_c0: cytochrome-c oxidase (H+/e- = 2) | 0.5 O2 [cytosol] + 6 H+ [cytosol] + 2 Cytochrome c2+ [cytosol] <-> H2O [cytosol] + 4 H+ [extracellular space] + 2 Cytochrome c3+ [cytosol] | several | 1.9.3.1 | AFL94_RS08365 and AFL94_RS08370 and AFL94_RS08330 | -
rxn05644_c0: D-ribose transport out via ABC system | H2O [cytosol] + ATP [cytosol] + D-Ribose [cytosol] -> ADP [cytosol] + Phosphate [cytosol] + H+ [cytosol] + D-Ribose [extracellular space] | several | 3.A.1.2.- | AFL94_RS14030 and AFL94_RS17535 and AFL94_RS03445 and AFL94_RS14015 and AFL94_RS14025 and AFL94_RS03450 and AFL94_RS17530 | -
rxn12849_c0: Gly-Leu ABC transporters | H2O [cytosol] + ATP [cytosol] + Gly-Leu [extracellular space] -> ADP [cytosol] + Phosphate [cytosol] + H+ [cytosol] + Gly-Leu [cytosol] | several | 3.A.1.5.- | (AFL94_RS16230 and AFL94_RS04115) or (AFL94_RS04585 and AFL94_RS11010) or (AFL94_RS16235 and AFL94_RS04110) or (AFL94_RS04555 and AFL94_RS06785) or (AFL94_RS04575 and AFL94_RS14460 and AFL94_RS15225 and AFL94_RS04095) | -
rxn05223_c0: Biotin ABC transporter | H2O [cytosol] + ATP [cytosol] + BIOT [extracellular space] -> ADP [cytosol] + Phosphate [cytosol] + H+ [cytosol] + BIOT [cytosol] | several | - | AFL94_RS09855 | -
rxn05149_c0: ABC-type manganese permease complex | H2O [cytosol] + ATP [cytosol] + Mn2+ [extracellular space] -> ADP [cytosol] + Phosphate [cytosol] + Mn2+ [cytosol] + H+ [cytosol] | several | 3.6.3.35, 3.A.1.15.-, 7.2.2.c | AFL94_RS14080 and AFL94_RS14085 and AFL94_RS14090 | -
rxn05468_c0: O2 transport via diffusion | O2 [extracellular space] <-> O2 [cytosol] | several | - | - | -
rxn09692_c0: choline transport via proton symport | H+ [extracellular space] + Choline [extracellular space] <-> H+ [cytosol] + Choline [cytosol] | several | - | AFL94_RS03015 and AFL94_RS01305 and AFL94_RS03425 | -
rxn05534_c0: Dipeptide transport via ABC system (gly-glu) | H2O [cytosol] + ATP [cytosol] + gly-glu-L [extracellular space] -> ADP [cytosol] + Phosphate [cytosol] + H+ [cytosol] + gly-glu-L [cytosol] | several | - | (AFL94_RS16230 and AFL94_RS04115) or (AFL94_RS04585 and AFL94_RS11010) or (AFL94_RS16235 and AFL94_RS04110) or (AFL94_RS04555 and AFL94_RS06785) or (AFL94_RS15225 and AFL94_RS14460 and AFL94_RS04095 and AFL94_RS04575) | -
rxn05540_c0: oligopeptide-transporting ATPase | H2O [cytosol] + ATP [cytosol] + Ala-Gln [extracellular space] -> ADP [cytosol] + Phosphate [cytosol] + H+ [cytosol] + Ala-Gln [cytosol] | several | 3.6.3.23, 3.A.1.5.- | (AFL94_RS16230 and AFL94_RS04115) or (AFL94_RS04585 and AFL94_RS11010) or (AFL94_RS16235 and AFL94_RS04110) or (AFL94_RS04555 and AFL94_RS06785) or (AFL94_RS15225 and AFL94_RS14460 and AFL94_RS04095 and AFL94_RS04575) | -
rxn05197_c0: Uracil permease | H+ [extracellular space] + Uracil [extracellular space] <-> H+ [cytosol] + Uracil [cytosol] | several | 2.A.40.-.- | AFL94_RS00230 | -
rxn05536_c0: Dipeptide transport via ABC system (met-ala) | H2O [cytosol] + ATP [cytosol] + met-L-ala-L [extracellular space] -> ADP [cytosol] + Phosphate [cytosol] + H+ [cytosol] + met-L-ala-L [cytosol] | several | 3.A.1.5.- | (AFL94_RS16230 and AFL94_RS04115) or (AFL94_RS04585 and AFL94_RS11010) or (AFL94_RS16235 and AFL94_RS04110) or (AFL94_RS04555 and AFL94_RS06785) or (AFL94_RS04575 and AFL94_RS14460 and AFL94_RS15225 and AFL94_RS04095) | -
rxn05546_c0: Dipeptide transport via ABC system (gly-asn) | H2O [cytosol] + ATP [cytosol] + gly-asn-L [extracellular space] -> ADP [cytosol] + Phosphate [cytosol] + H+ [cytosol] + gly-asn-L [cytosol] | several | 3.A.1.5.- | (AFL94_RS16230 and AFL94_RS04115) or (AFL94_RS04585 and AFL94_RS11010) or (AFL94_RS16235 and AFL94_RS04110) or (AFL94_RS04555 and AFL94_RS06785) or (AFL94_RS04575 and AFL94_RS14460 and AFL94_RS15225 and AFL94_RS04095) | -
rxn05543_c0: oligopeptide-transporting ATPase | H2O [cytosol] + ATP [cytosol] + Ala-His [extracellular space] -> ADP [cytosol] + Phosphate [cytosol] + H+ [cytosol] + Ala-His [cytosol] | several | 3.6.3.23, 3.A.1.5.- | (AFL94_RS16230 and AFL94_RS04115) or (AFL94_RS04585 and AFL94_RS11010) or (AFL94_RS16235 and AFL94_RS04110) or (AFL94_RS04555 and AFL94_RS06785) or (AFL94_RS04575 and AFL94_RS14460 and AFL94_RS15225 and AFL94_RS04095) | -
rxn05593_c0: Myo-inositol transporter 1 | H+ [extracellular space] + L-Inositol [extracellular space] <-> H+ [cytosol] + L-Inositol [cytosol] | several | - | AFL94_RS16785 | -
rxn05467_c0: CO2 transporter via diffusion | CO2 [extracellular space] <-> CO2 [cytosol] | several | - | - | -
rxn12376_c0: transport of 4-hydroxybenzyl alcohol [extraorganism-cytosol](passive) | 4-Hydroxy-benzylalcohol [cytosol] -> 4-Hydroxy-benzylalcohol [extracellular space] | several | - | - | -
rxn10473_c0: chlorideion transport out via diffusion | Cl- [extracellular space] -> Cl- [cytosol] | several | - | - | -
rxn10481_c0: Copper transport via ABC system | H2O [cytosol] + ATP [cytosol] + Cu2+ [extracellular space] -> ADP [cytosol] + Phosphate [cytosol] + Cu2+ [cytosol] + H+ [cytosol] | several | - | AFL94_RS15110 and AFL94_RS16885 | -
rxn05528_c0: Copper-transporting ATPase | H2O [cytosol] + ATP [cytosol] + Cu2+ [cytosol] -> ADP [cytosol] + Phosphate [cytosol] + Cu2+ [extracellular space] + H+ [cytosol] | several | 3.6.3.-, 3.6.3.4, 3.A.3.-.- | AFL94_RS15110 and AFL94_RS16885 | -
rxn10571_c0: Mg2+-importing ATPase | H2O [cytosol] + ATP [cytosol] + Mg [extracellular space] -> ADP [cytosol] + Phosphate [cytosol] + H+ [cytosol] + Mg [cytosol] | several | 3.6.3.2, 7.2.2.m | - | -
rxn05616_c0: magnesium transport in/out via permease (no H+) | Mg [cytosol] <-> Mg [extracellular space] | several | 1.A.35.-.- | AFL94_RS09450 | -
rxn10945_c0: EX_pro_L_e | L-Proline [cytosol] <-> L-Proline [extracellular space] | several | - | AFL94_RS06390 and AFL94_RS16200 and AFL94_RS03295 and AFL94_RS12600 and AFL94_RS06195 and AFL94_RS17030 and AFL94_RS16195 | -
rxn05638_c0: L-proline transport in via proton symport | H+ [extracellular space] + L-Proline [extracellular space] <-> H+ [cytosol] + L-Proline [cytosol] | several | - | AFL94_RS06390 and AFL94_RS16200 and AFL94_RS03295 and AFL94_RS12600 and AFL94_RS06195 and AFL94_RS17030 and AFL94_RS16195 | -